purine nucleobases degradation I (anaerobic) in an organism or community that the file does not name
Subsystem of filtered-Reactions.tbl (DriesClose/Validation-PaRMMoSaHN), a genome-scale metabolic model of an organism or community that the file does not name. It holds 4 reactions and 13 genes.

reaction | equation | compartment | EC | gene rule | PMID
ATP:acetate phosphotransferase | ATP + Acetate <-> ADP + Acetylphosphate | cytosol | 2.7.2.1 | OCPOBL_05090 | -
Guanine aminohydrolase | H+ + H2O + Guanine -> NH3 + XAN | cytosol | 3.5.4.3 | OCPOBL_03405 | -
hypoxanthine:NAD+ oxidoreductase | H2O + NAD + HYXN <-> H+ + NADH + XAN | cytosol | 1.17.1.4, 1.1.1.204 | (OCPOBL_03410 or OCPOBL_11555 or OCPOBL_23970 or OCPOBL_26875 or OCPOBL_28685) and OCPOBL_03415 and (OCPOBL_03420 or OCPOBL_11565 or OCPOBL_16630 or OCPOBL_26880) | -
5-Formiminotetrahydrofolate ammonia-lyase (cyclizing) | 2 H+ + 5-Formiminotetrahydrofolate -> NH3 + 5-10-Methenyltetrahydrofolate | cytosol | 4.3.1.4 | OCPOBL_11365 | -

Genes: OCPOBL_05090, OCPOBL_03405, OCPOBL_03410, OCPOBL_11555, OCPOBL_23970, OCPOBL_26875, OCPOBL_28685, OCPOBL_03415, OCPOBL_03420, OCPOBL_11565, OCPOBL_16630, OCPOBL_26880, OCPOBL_11365